Inositol phosphate metabolism in Legionella hackeliae
Subsystem of KBase model GCF_000953655.1, a genome-scale metabolic model of Legionella hackeliae. It holds 4 reactions and 3 genes.
The model file names no subsystems; reactions are grouped by the subsystem or pathway that their identifiers have in BiGG, VMH, KEGG or MetaCyc, so a group may be only a fragment of its pathway.

- H2O + Inositol 1-phosphate → Phosphate + L-Inositol in the cytosol. 1D-myo-Inositol 1-phosphate phosphohydrolase (EC 3.1.3.25), encoded by LHA_RS10270.
- H2O + Inositol 4-phosphate → Phosphate + L-Inositol in the cytosol. 1D-myo-Inositol 4-phosphate phosphohydrolase (EC 3.1.3.25), encoded by LHA_RS10270.
- 2-Inosose → H2O + DKDI in the cytosol. 2,4,6/3,5-Pentahydroxycyclohexanone hydro-lyase (EC 4.2.1.44), encoded by LHA_RS00350.
- H2O + DKDI → H+ + 5-Deoxy glucuronic acid in the cytosol. 3D-(3,5/4)-Trihydroxycyclohexane-1,2-dione acylhydrolase (decyclizing) (EC 3.7.1.-, 3.7.1.22), encoded by LHA_RS00345.